Organism: Homo sapiens

## Associated metabolites
PC(20:4(5Z,8Z,11Z,14Z)-OH(17)/20:5(5Z,8Z,11Z,14Z,17Z)); PC(20:4(5Z,8Z,11Z,14Z)-OH(17)/22:0); PC(20:4(5Z,8Z,11Z,14Z)-OH(17)/22:1(13Z)); PC(20:4(5Z,8Z,11Z,14Z)-OH(17)/22:2(13Z,16Z)); PC(20:4(5Z,8Z,11Z,14Z)-OH(17)/22:3(10Z,13Z,16Z)); PC(20:4(5Z,8Z,11Z,14Z)-OH(17)/22:4(7Z,10Z,13Z,16Z)); PC(20:4(5Z,8Z,11Z,14Z)-OH(17)/22:5(4Z,7Z,10Z,13Z,16Z)); PC(20:4(5Z,8Z,11Z,14Z)-OH(17)/22:5(7Z,10Z,13Z,16Z,19Z)); PC(20:4(5Z,8Z,11Z,14Z)-OH(17)/22:6(4Z,7Z,10Z,13Z,16Z,19Z)); PC(20:4(5Z,8Z,11Z,14Z)-OH(17)/24:0); PC(20:4(5Z,8Z,11Z,14Z)-OH(17)/24:1(15Z)); PC(20:4(5Z,8Z,11Z,14Z)-OH(17)/2:0); PC(20:4(5Z,8Z,11Z,14Z)-OH(17)/DiMe(11,3)); PC(20:4(5Z,8Z,11Z,14Z)-OH(17)/DiMe(11,5)); PC(20:4(5Z,8Z,11Z,14Z)-OH(17)/DiMe(13,5)); PC(20:4(5Z,8Z,11Z,14Z)-OH(17)/DiMe(9,3)); PC(20:4(5Z,8Z,11Z,14Z)-OH(17)/DiMe(9,5)); PC(20:4(5Z,8Z,11Z,14Z)-OH(17)/P-16:0); PC(20:4(5Z,8Z,11Z,14Z)-OH(17)/P-18:0); PC(20:4(5Z,8Z,11Z,14Z)-OH(17)/P-18:1(11Z)); PC(20:4(5Z,8Z,11Z,14Z)-OH(17)/P-18:1(9Z)); PC(20:4(5Z,8Z,11Z,14Z)-OH(18R)/14:0); PC(20:4(5Z,8Z,11Z,14Z)-OH(18R)/14:1(9Z)); PC(20:4(5Z,8Z,11Z,14Z)-OH(18R)/15:0); PC(20:4(5Z,8Z,11Z,14Z)-OH(18R)/16:0); PC(20:4(5Z,8Z,11Z,14Z)-OH(18R)/16:1(9Z)); PC(20:4(5Z,8Z,11Z,14Z)-OH(18R)/17:0); PC(20:4(5Z,8Z,11Z,14Z)-OH(18R)/18:0); PC(20:4(5Z,8Z,11Z,14Z)-OH(18R)/18:1(11Z)); PC(20:4(5Z,8Z,11Z,14Z)-OH(18R)/18:1(9Z)); PC(20:4(5Z,8Z,11Z,14Z)-OH(18R)/18:2(9Z,12Z)); PC(20:4(5Z,8Z,11Z,14Z)-OH(18R)/18:3(6Z,9Z,12Z)); PC(20:4(5Z,8Z,11Z,14Z)-OH(18R)/18:3(9Z,12Z,15Z)); PC(20:4(5Z,8Z,11Z,14Z)-OH(18R)/18:4(6Z,9Z,12Z,15Z)); PC(20:4(5Z,8Z,11Z,14Z)-OH(18R)/20:0); PC(20:4(5Z,8Z,11Z,14Z)-OH(18R)/20:1(11Z)); PC(20:4(5Z,8Z,11Z,14Z)-OH(18R)/20:2(11Z,14Z)); PC(20:4(5Z,8Z,11Z,14Z)-OH(18R)/20:3(5Z,8Z,11Z)); PC(20:4(5Z,8Z,11Z,14Z)-OH(18R)/20:3(8Z,11Z,14Z)); PC(20:4(5Z,8Z,11Z,14Z)-OH(18R)/20:4(5Z,8Z,11Z,14Z)); PC(20:4(5Z,8Z,11Z,14Z)-OH(18R)/20:4(8Z,11Z,14Z,17Z)); PC(20:4(5Z,8Z,11Z,14Z)-OH(18R)/20:5(5Z,8Z,11Z,14Z,17Z)); PC(20:4(5Z,8Z,11Z,14Z)-OH(18R)/22:0); PC(20:4(5Z,8Z,11Z,14Z)-OH(18R)/22:1(13Z)); PC(20:4(5Z,8Z,11Z,14Z)-OH(18R)/22:2(13Z,16Z)); PC(20:4(5Z,8Z,11Z,14Z)-OH(18R)/22:3(10Z,13Z,16Z)); PC(20:4(5Z,8Z,11Z,14Z)-OH(18R)/22:4(7Z,10Z,13Z,16Z)); PC(20:4(5Z,8Z,11Z,14Z)-OH(18R)/22:5(4Z,7Z,10Z,13Z,16Z)); PC(20:4(5Z,8Z,11Z,14Z)-OH(18R)/22:5(7Z,10Z,13Z,16Z,19Z)); PC(20:4(5Z,8Z,11Z,14Z)-OH(18R)/22:6(4Z,7Z,10Z,13Z,16Z,19Z)); PC(20:4(5Z,8Z,11Z,14Z)-OH(18R)/24:0); PC(20:4(5Z,8Z,11Z,14Z)-OH(18R)/24:1(15Z)); PC(20:4(5Z,8Z,11Z,14Z)-OH(18R)/2:0); PC(20:4(5Z,8Z,11Z,14Z)-OH(18R)/DiMe(11,3)); PC(20:4(5Z,8Z,11Z,14Z)-OH(18R)/DiMe(11,5)); PC(20:4(5Z,8Z,11Z,14Z)-OH(18R)/DiMe(13,5)); PC(20:4(5Z,8Z,11Z,14Z)-OH(18R)/DiMe(9,3)); PC(20:4(5Z,8Z,11Z,14Z)-OH(18R)/DiMe(9,5)); PC(20:4(5Z,8Z,11Z,14Z)-OH(18R)/P-16:0); PC(20:4(5Z,8Z,11Z,14Z)-OH(18R)/P-18:0); PC(20:4(5Z,8Z,11Z,14Z)-OH(18R)/P-18:1(11Z)); PC(20:4(5Z,8Z,11Z,14Z)-OH(18R)/P-18:1(9Z)); PC(20:4(5Z,8Z,11Z,14Z)-OH(19S)/14:0); PC(20:4(5Z,8Z,11Z,14Z)-OH(19S)/14:1(9Z)); PC(20:4(5Z,8Z,11Z,14Z)-OH(19S)/15:0); PC(20:4(5Z,8Z,11Z,14Z)-OH(19S)/16:0); PC(20:4(5Z,8Z,11Z,14Z)-OH(19S)/16:1(9Z)); PC(20:4(5Z,8Z,11Z,14Z)-OH(19S)/17:0); PC(20:4(5Z,8Z,11Z,14Z)-OH(19S)/18:0); PC(20:4(5Z,8Z,11Z,14Z)-OH(19S)/18:1(11Z)); PC(20:4(5Z,8Z,11Z,14Z)-OH(19S)/18:1(9Z)); PC(20:4(5Z,8Z,11Z,14Z)-OH(19S)/18:2(9Z,12Z)); PC(20:4(5Z,8Z,11Z,14Z)-OH(19S)/18:3(6Z,9Z,12Z)); PC(20:4(5Z,8Z,11Z,14Z)-OH(19S)/18:3(9Z,12Z,15Z)); PC(20:4(5Z,8Z,11Z,14Z)-OH(19S)/18:4(6Z,9Z,12Z,15Z)); PC(20:4(5Z,8Z,11Z,14Z)-OH(19S)/20:0); PC(20:4(5Z,8Z,11Z,14Z)-OH(19S)/20:1(11Z)); PC(20:4(5Z,8Z,11Z,14Z)-OH(19S)/20:2(11Z,14Z)); PC(20:4(5Z,8Z,11Z,14Z)-OH(19S)/20:3(5Z,8Z,11Z)); PC(20:4(5Z,8Z,11Z,14Z)-OH(19S)/20:3(8Z,11Z,14Z)); PC(20:4(5Z,8Z,11Z,14Z)-OH(19S)/20:4(5Z,8Z,11Z,14Z)); PC(20:4(5Z,8Z,11Z,14Z)-OH(19S)/20:4(8Z,11Z,14Z,17Z)); PC(20:4(5Z,8Z,11Z,14Z)-OH(19S)/20:5(5Z,8Z,11Z,14Z,17Z)); PC(20:4(5Z,8Z,11Z,14Z)-OH(19S)/22:0); PC(20:4(5Z,8Z,11Z,14Z)-OH(19S)/22:1(13Z)); PC(20:4(5Z,8Z,11Z,14Z)-OH(19S)/22:2(13Z,16Z)); PC(20:4(5Z,8Z,11Z,14Z)-OH(19S)/22:3(10Z,13Z,16Z)); PC(20:4(5Z,8Z,11Z,14Z)-OH(19S)/22:4(7Z,10Z,13Z,16Z)); PC(20:4(5Z,8Z,11Z,14Z)-OH(19S)/22:5(4Z,7Z,10Z,13Z,16Z)); PC(20:4(5Z,8Z,11Z,14Z)-OH(19S)/22:5(7Z,10Z,13Z,16Z,19Z)); PC(20:4(5Z,8Z,11Z,14Z)-OH(19S)/22:6(4Z,7Z,10Z,13Z,16Z,19Z)); PC(20:4(5Z,8Z,11Z,14Z)-OH(19S)/24:0); PC(20:4(5Z,8Z,11Z,14Z)-OH(19S)/24:1(15Z)); PC(20:4(5Z,8Z,11Z,14Z)-OH(19S)/2:0); PC(20:4(5Z,8Z,11Z,14Z)-OH(19S)/DiMe(11,3)); PC(20:4(5Z,8Z,11Z,14Z)-OH(19S)/DiMe(11,5)); PC(20:4(5Z,8Z,11Z,14Z)-OH(19S)/DiMe(13,5)); PC(20:4(5Z,8Z,11Z,14Z)-OH(19S)/DiMe(9,3)); PC(20:4(5Z,8Z,11Z,14Z)-OH(19S)/DiMe(9,5)); PC(20:4(5Z,8Z,11Z,14Z)-OH(19S)/P-16:0); PC(20:4(5Z,8Z,11Z,14Z)-OH(19S)/P-18:0); PC(20:4(5Z,8Z,11Z,14Z)-OH(19S)/P-18:1(11Z)); PC(20:4(5Z,8Z,11Z,14Z)-OH(19S)/P-18:1(9Z)); PC(20:4(5Z,8Z,11Z,14Z)-OH(20)/14:0); PC(20:4(5Z,8Z,11Z,14Z)-OH(20)/14:1(9Z)); PC(20:4(5Z,8Z,11Z,14Z)-OH(20)/15:0); PC(20:4(5Z,8Z,11Z,14Z)-OH(20)/16:0); PC(20:4(5Z,8Z,11Z,14Z)-OH(20)/16:1(9Z)); PC(20:4(5Z,8Z,11Z,14Z)-OH(20)/17:0); PC(20:4(5Z,8Z,11Z,14Z)-OH(20)/18:0); PC(20:4(5Z,8Z,11Z,14Z)-OH(20)/18:1(11Z)); PC(20:4(5Z,8Z,11Z,14Z)-OH(20)/18:1(9Z)); PC(20:4(5Z,8Z,11Z,14Z)-OH(20)/18:2(9Z,12Z)); PC(20:4(5Z,8Z,11Z,14Z)-OH(20)/18:3(6Z,9Z,12Z)); PC(20:4(5Z,8Z,11Z,14Z)-OH(20)/18:3(9Z,12Z,15Z)); PC(20:4(5Z,8Z,11Z,14Z)-OH(20)/18:4(6Z,9Z,12Z,15Z)); PC(20:4(5Z,8Z,11Z,14Z)-OH(20)/20:0); PC(20:4(5Z,8Z,11Z,14Z)-OH(20)/20:1(11Z)); PC(20:4(5Z,8Z,11Z,14Z)-OH(20)/20:2(11Z,14Z)); PC(20:4(5Z,8Z,11Z,14Z)-OH(20)/20:3(5Z,8Z,11Z)); PC(20:4(5Z,8Z,11Z,14Z)-OH(20)/20:3(8Z,11Z,14Z)); PC(20:4(5Z,8Z,11Z,14Z)-OH(20)/20:4(5Z,8Z,11Z,14Z)); PC(20:4(5Z,8Z,11Z,14Z)-OH(20)/20:4(8Z,11Z,14Z,17Z)); PC(20:4(5Z,8Z,11Z,14Z)-OH(20)/20:5(5Z,8Z,11Z,14Z,17Z)); PC(20:4(5Z,8Z,11Z,14Z)-OH(20)/22:0); PC(20:4(5Z,8Z,11Z,14Z)-OH(20)/22:1(13Z)); PC(20:4(5Z,8Z,11Z,14Z)-OH(20)/22:2(13Z,16Z)); PC(20:4(5Z,8Z,11Z,14Z)-OH(20)/22:3(10Z,13Z,16Z)); PC(20:4(5Z,8Z,11Z,14Z)-OH(20)/22:4(7Z,10Z,13Z,16Z)); PC(20:4(5Z,8Z,11Z,14Z)-OH(20)/22:5(4Z,7Z,10Z,13Z,16Z)); PC(20:4(5Z,8Z,11Z,14Z)-OH(20)/22:5(7Z,10Z,13Z,16Z,19Z)); PC(20:4(5Z,8Z,11Z,14Z)-OH(20)/22:6(4Z,7Z,10Z,13Z,16Z,19Z)); PC(20:4(5Z,8Z,11Z,14Z)-OH(20)/24:0); PC(20:4(5Z,8Z,11Z,14Z)-OH(20)/24:1(15Z)); PC(20:4(5Z,8Z,11Z,14Z)-OH(20)/2:0); PC(20:4(5Z,8Z,11Z,14Z)-OH(20)/DiMe(11,3)); PC(20:4(5Z,8Z,11Z,14Z)-OH(20)/DiMe(11,5)); PC(20:4(5Z,8Z,11Z,14Z)-OH(20)/DiMe(13,5)); PC(20:4(5Z,8Z,11Z,14Z)-OH(20)/DiMe(9,3)); PC(20:4(5Z,8Z,11Z,14Z)-OH(20)/DiMe(9,5)); PC(20:4(5Z,8Z,11Z,14Z)-OH(20)/P-16:0); PC(20:4(5Z,8Z,11Z,14Z)-OH(20)/P-18:0); PC(20:4(5Z,8Z,11Z,14Z)-OH(20)/P-18:1(11Z)); PC(20:4(5Z,8Z,11Z,14Z)-OH(20)/P-18:1(9Z)); PC(20:4(5Z,8Z,11Z,14Z)/18:1(12Z)-2OH(9,10)); PC(20:4(5Z,8Z,11Z,14Z)/18:1(12Z)-O(9S,10R)); PC(20:4(5Z,8Z,11Z,14Z)/18:1(9Z)-O(12,13)); PC(20:4(5Z,8Z,11Z,14Z)/18:2(10E,12Z)+=O(9)); PC(20:4(5Z,8Z,11Z,14Z)/18:2(9Z,11E)+=O(13)); PC(20:4(5Z,8Z,11Z,14Z)/18:3(10,12,15)-OH(9)); PC(20:4(5Z,8Z,11Z,14Z)/18:3(9,11,15)-OH(13)); PC(20:4(5Z,8Z,11Z,14Z)/20:3(5Z,11Z,14Z)-O(8,9)); PC(20:4(5Z,8Z,11Z,14Z)/20:3(5Z,8Z,11Z)-O(14R,15S)); PC(20:4(5Z,8Z,11Z,14Z)/20:3(5Z,8Z,14Z)-O(11S,12R)); PC(20:4(5Z,8Z,11Z,14Z)/20:3(6,8,11)-OH(5)); PC(20:4(5Z,8Z,11Z,14Z)/20:3(8Z,11Z,14Z)-2OH(5,6)); PC(20:4(5Z,8Z,11Z,14Z)/20:3(8Z,11Z,14Z)-O(5,6)); PC(20:4(5Z,8Z,11Z,14Z)/20:4(5E,8Z,12Z,14Z)-OH(11R)); PC(20:4(5Z,8Z,11Z,14Z)/20:4(5Z,7E,11Z,14Z)-OH(9)); PC(20:4(5Z,8Z,11Z,14Z)/20:4(5Z,8Z,10E,14Z)-OH(12S)); PC(20:4(5Z,8Z,11Z,14Z)/20:4(5Z,8Z,11Z,13E)+=O(15)); PC(20:4(5Z,8Z,11Z,14Z)/20:4(5Z,8Z,11Z,13E)-OH(15S)); PC(20:4(5Z,8Z,11Z,14Z)/20:4(5Z,8Z,11Z,14Z)-OH(16R)); PC(20:4(5Z,8Z,11Z,14Z)/20:4(5Z,8Z,11Z,14Z)-OH(17)); PC(20:4(5Z,8Z,11Z,14Z)/20:4(5Z,8Z,11Z,14Z)-OH(18R)); PC(20:4(5Z,8Z,11Z,14Z)/20:4(5Z,8Z,11Z,14Z)-OH(19S)); PC(20:4(5Z,8Z,11Z,14Z)/20:4(5Z,8Z,11Z,14Z)-OH(20)); PC(20:4(5Z,8Z,11Z,14Z)/20:4(6E,8Z,11Z,13E)-2OH(5S,15S)); PC(20:4(5Z,8Z,11Z,14Z)/20:4(6E,8Z,11Z,14Z)+=O(5)); PC(20:4(5Z,8Z,11Z,14Z)/20:4(6E,8Z,11Z,14Z)-OH(5S)); PC(20:4(5Z,8Z,11Z,14Z)/20:4(6Z,8E,10E,14Z)-2OH(5S,12R)); PC(20:4(5Z,8Z,11Z,14Z)/20:4(7E,9E,11Z,13E)-3OH(5S,6R,15S)); PC(20:4(5Z,8Z,11Z,14Z)/20:4(8Z,11Z,14Z,17Z)-2OH(5S,6R)); PC(20:4(5Z,8Z,11Z,14Z)/20:5(5Z,8Z,10E,14Z,17Z)-OH(12)); PC(20:4(5Z,8Z,11Z,14Z)/20:5(5Z,8Z,11Z,14Z,16E)-OH(18)); PC(20:4(5Z,8Z,11Z,14Z)/20:5(5Z,8Z,11Z,14Z,16E)-OH(18R)); PC(20:4(5Z,8Z,11Z,14Z)/20:5(6E,8Z,11Z,14Z,17Z)-OH(5)); PC(20:4(5Z,8Z,11Z,14Z)/20:5(7Z,9Z,11E,13E,17Z)-3OH(5,6,15)); PC(20:4(5Z,8Z,11Z,14Z)/22:5(4Z,7Z,10Z,13Z,19Z)-O(16,17)); PC(20:4(5Z,8Z,11Z,14Z)/22:6(4Z,7Z,10Z,12E,16Z,19Z)-OH(14)); PC(20:4(5Z,8Z,11Z,14Z)/22:6(4Z,7Z,10Z,13E,15E,19Z)-OH(17)); PC(20:4(5Z,8Z,11Z,14Z)/22:6(4Z,7Z,11E,13Z,15E,19Z)-2OH(10S,17)); PC(20:4(5Z,8Z,11Z,14Z)/22:6(4Z,8Z,10Z,13Z,16Z,19Z)-OH(7)); PC(20:4(5Z,8Z,11Z,14Z)/22:6(5Z,7Z,10Z,13Z,16Z,19Z)-OH(4)); PC(20:4(5Z,8Z,11Z,14Z)/22:6(5Z,8E,10Z,13Z,15E,19Z)-2OH(7S, 17S)); PC(20:4(5Z,8Z,11Z,14Z)/5-iso PGF2VI); PC(20:4(5Z,8Z,11Z,14Z)/6 keto-PGF1alpha); PC(20:4(5Z,8Z,11Z,14Z)/LTE4); PC(20:4(5Z,8Z,11Z,14Z)/PGD1); PC(20:4(5Z,8Z,11Z,14Z)/PGD2); PC(20:4(5Z,8Z,11Z,14Z)/PGE1); PC(20:4(5Z,8Z,11Z,14Z)/PGE2); PC(20:4(5Z,8Z,11Z,14Z)/PGF1alpha); PC(20:4(5Z,8Z,11Z,14Z)/PGF2alpha); PC(20:4(5Z,8Z,11Z,14Z)/PGJ2); PC(20:4(5Z,8Z,11Z,14Z)/TXB2); PC(20:4(6E,8Z,11Z,13E)-2OH(5S,15S)/14:0); PC(20:4(6E,8Z,11Z,13E)-2OH(5S,15S)/14:1(9Z)); PC(20:4(6E,8Z,11Z,13E)-2OH(5S,15S)/15:0); PC(20:4(6E,8Z,11Z,13E)-2OH(5S,15S)/16:0); PC(20:4(6E,8Z,11Z,13E)-2OH(5S,15S)/16:1(9Z)); PC(20:4(6E,8Z,11Z,13E)-2OH(5S,15S)/17:0); PC(20:4(6E,8Z,11Z,13E)-2OH(5S,15S)/18:0); PC(20:4(6E,8Z,11Z,13E)-2OH(5S,15S)/18:1(11Z)); PC(20:4(6E,8Z,11Z,13E)-2OH(5S,15S)/18:1(9Z)); PC(20:4(6E,8Z,11Z,13E)-2OH(5S,15S)/18:2(9Z,12Z)); PC(20:4(6E,8Z,11Z,13E)-2OH(5S,15S)/18:3(6Z,9Z,12Z)); PC(20:4(6E,8Z,11Z,13E)-2OH(5S,15S)/18:3(9Z,12Z,15Z)); PC(20:4(6E,8Z,11Z,13E)-2OH(5S,15S)/18:4(6Z,9Z,12Z,15Z)); PC(20:4(6E,8Z,11Z,13E)-2OH(5S,15S)/20:0); PC(20:4(6E,8Z,11Z,13E)-2OH(5S,15S)/20:1(11Z)); PC(20:4(6E,8Z,11Z,13E)-2OH(5S,15S)/20:2(11Z,14Z)); PC(20:4(6E,8Z,11Z,13E)-2OH(5S,15S)/20:3(5Z,8Z,11Z)); PC(20:4(6E,8Z,11Z,13E)-2OH(5S,15S)/20:3(8Z,11Z,14Z)); PC(20:4(6E,8Z,11Z,13E)-2OH(5S,15S)/20:4(5Z,8Z,11Z,14Z)); PC(20:4(6E,8Z,11Z,13E)-2OH(5S,15S)/20:4(8Z,11Z,14Z,17Z)); PC(20:4(6E,8Z,11Z,13E)-2OH(5S,15S)/20:5(5Z,8Z,11Z,14Z,17Z)); PC(20:4(6E,8Z,11Z,13E)-2OH(5S,15S)/22:0); PC(20:4(6E,8Z,11Z,13E)-2OH(5S,15S)/22:1(13Z)); PC(20:4(6E,8Z,11Z,13E)-2OH(5S,15S)/22:2(13Z,16Z)); PC(20:4(6E,8Z,11Z,13E)-2OH(5S,15S)/22:3(10Z,13Z,16Z)); PC(20:4(6E,8Z,11Z,13E)-2OH(5S,15S)/22:4(7Z,10Z,13Z,16Z)); PC(20:4(6E,8Z,11Z,13E)-2OH(5S,15S)/22:5(4Z,7Z,10Z,13Z,16Z)); PC(20:4(6E,8Z,11Z,13E)-2OH(5S,15S)/22:5(7Z,10Z,13Z,16Z,19Z)); PC(20:4(6E,8Z,11Z,13E)-2OH(5S,15S)/22:6(4Z,7Z,10Z,13Z,16Z,19Z)); PC(20:4(6E,8Z,11Z,13E)-2OH(5S,15S)/24:0); PC(20:4(6E,8Z,11Z,13E)-2OH(5S,15S)/24:1(15Z)); PC(20:4(6E,8Z,11Z,13E)-2OH(5S,15S)/2:0); PC(20:4(6E,8Z,11Z,13E)-2OH(5S,15S)/DiMe(11,3)); PC(20:4(6E,8Z,11Z,13E)-2OH(5S,15S)/DiMe(11,5)); PC(20:4(6E,8Z,11Z,13E)-2OH(5S,15S)/DiMe(13,5)); PC(20:4(6E,8Z,11Z,13E)-2OH(5S,15S)/DiMe(9,3)); PC(20:4(6E,8Z,11Z,13E)-2OH(5S,15S)/DiMe(9,5)); PC(20:4(6E,8Z,11Z,13E)-2OH(5S,15S)/P-16:0); PC(20:4(6E,8Z,11Z,13E)-2OH(5S,15S)/P-18:0); PC(20:4(6E,8Z,11Z,13E)-2OH(5S,15S)/P-18:1(11Z)); PC(20:4(6E,8Z,11Z,13E)-2OH(5S,15S)/P-18:1(9Z)); PC(20:4(6E,8Z,11Z,14Z)+=O(5)/14:0); PC(20:4(6E,8Z,11Z,14Z)+=O(5)/14:1(9Z)); PC(20:4(6E,8Z,11Z,14Z)+=O(5)/15:0); PC(20:4(6E,8Z,11Z,14Z)+=O(5)/16:0); PC(20:4(6E,8Z,11Z,14Z)+=O(5)/16:1(9Z)); PC(20:4(6E,8Z,11Z,14Z)+=O(5)/17:0); PC(20:4(6E,8Z,11Z,14Z)+=O(5)/18:0); PC(20:4(6E,8Z,11Z,14Z)+=O(5)/18:1(11Z)); PC(20:4(6E,8Z,11Z,14Z)+=O(5)/18:1(9Z)); PC(20:4(6E,8Z,11Z,14Z)+=O(5)/18:2(9Z,12Z)); PC(20:4(6E,8Z,11Z,14Z)+=O(5)/18:3(6Z,9Z,12Z)); PC(20:4(6E,8Z,11Z,14Z)+=O(5)/18:3(9Z,12Z,15Z)); PC(20:4(6E,8Z,11Z,14Z)+=O(5)/18:4(6Z,9Z,12Z,15Z)); PC(20:4(6E,8Z,11Z,14Z)+=O(5)/20:0); PC(20:4(6E,8Z,11Z,14Z)+=O(5)/20:1(11Z)); PC(20:4(6E,8Z,11Z,14Z)+=O(5)/20:2(11Z,14Z)); PC(20:4(6E,8Z,11Z,14Z)+=O(5)/20:3(5Z,8Z,11Z)); PC(20:4(6E,8Z,11Z,14Z)+=O(5)/20:3(8Z,11Z,14Z)); PC(20:4(6E,8Z,11Z,14Z)+=O(5)/20:4(5Z,8Z,11Z,14Z)); PC(20:4(6E,8Z,11Z,14Z)+=O(5)/20:4(8Z,11Z,14Z,17Z)); PC(20:4(6E,8Z,11Z,14Z)+=O(5)/20:5(5Z,8Z,11Z,14Z,17Z)); PC(20:4(6E,8Z,11Z,14Z)+=O(5)/22:0); PC(20:4(6E,8Z,11Z,14Z)+=O(5)/22:1(13Z)); PC(20:4(6E,8Z,11Z,14Z)+=O(5)/22:2(13Z,16Z)); PC(20:4(6E,8Z,11Z,14Z)+=O(5)/22:3(10Z,13Z,16Z)); PC(20:4(6E,8Z,11Z,14Z)+=O(5)/22:4(7Z,10Z,13Z,16Z)); PC(20:4(6E,8Z,11Z,14Z)+=O(5)/22:5(4Z,7Z,10Z,13Z,16Z)); PC(20:4(6E,8Z,11Z,14Z)+=O(5)/22:5(7Z,10Z,13Z,16Z,19Z)); PC(20:4(6E,8Z,11Z,14Z)+=O(5)/22:6(4Z,7Z,10Z,13Z,16Z,19Z)); PC(20:4(6E,8Z,11Z,14Z)+=O(5)/24:0); PC(20:4(6E,8Z,11Z,14Z)+=O(5)/24:1(15Z)); PC(20:4(6E,8Z,11Z,14Z)+=O(5)/2:0); PC(20:4(6E,8Z,11Z,14Z)+=O(5)/DiMe(11,3)); PC(20:4(6E,8Z,11Z,14Z)+=O(5)/DiMe(11,5)); PC(20:4(6E,8Z,11Z,14Z)+=O(5)/DiMe(13,5)); PC(20:4(6E,8Z,11Z,14Z)+=O(5)/DiMe(9,3)); PC(20:4(6E,8Z,11Z,14Z)+=O(5)/DiMe(9,5)); PC(20:4(6E,8Z,11Z,14Z)+=O(5)/P-16:0); PC(20:4(6E,8Z,11Z,14Z)+=O(5)/P-18:0); PC(20:4(6E,8Z,11Z,14Z)+=O(5)/P-18:1(11Z)); PC(20:4(6E,8Z,11Z,14Z)+=O(5)/P-18:1(9Z)); PC(20:4(6E,8Z,11Z,14Z)-OH(5S)/14:0); PC(20:4(6E,8Z,11Z,14Z)-OH(5S)/14:1(9Z)); PC(20:4(6E,8Z,11Z,14Z)-OH(5S)/15:0); PC(20:4(6E,8Z,11Z,14Z)-OH(5S)/16:0); PC(20:4(6E,8Z,11Z,14Z)-OH(5S)/16:1(9Z)); PC(20:4(6E,8Z,11Z,14Z)-OH(5S)/17:0); PC(20:4(6E,8Z,11Z,14Z)-OH(5S)/18:0); PC(20:4(6E,8Z,11Z,14Z)-OH(5S)/18:1(11Z)); PC(20:4(6E,8Z,11Z,14Z)-OH(5S)/18:1(9Z)); PC(20:4(6E,8Z,11Z,14Z)-OH(5S)/18:2(9Z,12Z)); PC(20:4(6E,8Z,11Z,14Z)-OH(5S)/18:3(6Z,9Z,12Z)); PC(20:4(6E,8Z,11Z,14Z)-OH(5S)/18:3(9Z,12Z,15Z)); PC(20:4(6E,8Z,11Z,14Z)-OH(5S)/18:4(6Z,9Z,12Z,15Z)); PC(20:4(6E,8Z,11Z,14Z)-OH(5S)/20:0); PC(20:4(6E,8Z,11Z,14Z)-OH(5S)/20:1(11Z)); PC(20:4(6E,8Z,11Z,14Z)-OH(5S)/20:2(11Z,14Z)); PC(20:4(6E,8Z,11Z,14Z)-OH(5S)/20:3(5Z,8Z,11Z)); PC(20:4(6E,8Z,11Z,14Z)-OH(5S)/20:3(8Z,11Z,14Z)); PC(20:4(6E,8Z,11Z,14Z)-OH(5S)/20:4(5Z,8Z,11Z,14Z)); PC(20:4(6E,8Z,11Z,14Z)-OH(5S)/20:4(8Z,11Z,14Z,17Z)); PC(20:4(6E,8Z,11Z,14Z)-OH(5S)/20:5(5Z,8Z,11Z,14Z,17Z)); PC(20:4(6E,8Z,11Z,14Z)-OH(5S)/22:0); PC(20:4(6E,8Z,11Z,14Z)-OH(5S)/22:1(13Z)); PC(20:4(6E,8Z,11Z,14Z)-OH(5S)/22:2(13Z,16Z)); PC(20:4(6E,8Z,11Z,14Z)-OH(5S)/22:3(10Z,13Z,16Z)); PC(20:4(6E,8Z,11Z,14Z)-OH(5S)/22:4(7Z,10Z,13Z,16Z)); PC(20:4(6E,8Z,11Z,14Z)-OH(5S)/22:5(4Z,7Z,10Z,13Z,16Z)); PC(20:4(6E,8Z,11Z,14Z)-OH(5S)/22:5(7Z,10Z,13Z,16Z,19Z)); PC(20:4(6E,8Z,11Z,14Z)-OH(5S)/22:6(4Z,7Z,10Z,13Z,16Z,19Z)); PC(20:4(6E,8Z,11Z,14Z)-OH(5S)/24:0); PC(20:4(6E,8Z,11Z,14Z)-OH(5S)/24:1(15Z)); PC(20:4(6E,8Z,11Z,14Z)-OH(5S)/2:0); PC(20:4(6E,8Z,11Z,14Z)-OH(5S)/DiMe(11,3)); PC(20:4(6E,8Z,11Z,14Z)-OH(5S)/DiMe(11,5)); PC(20:4(6E,8Z,11Z,14Z)-OH(5S)/DiMe(13,5)); PC(20:4(6E,8Z,11Z,14Z)-OH(5S)/DiMe(9,3)); PC(20:4(6E,8Z,11Z,14Z)-OH(5S)/DiMe(9,5)); PC(20:4(6E,8Z,11Z,14Z)-OH(5S)/P-16:0); PC(20:4(6E,8Z,11Z,14Z)-OH(5S)/P-18:0); PC(20:4(6E,8Z,11Z,14Z)-OH(5S)/P-18:1(11Z)); PC(20:4(6E,8Z,11Z,14Z)-OH(5S)/P-18:1(9Z)); PC(20:4(6Z,8E,10E,14Z)-2OH(5S,12R)/14:0); PC(20:4(6Z,8E,10E,14Z)-2OH(5S,12R)/14:1(9Z)); PC(20:4(6Z,8E,10E,14Z)-2OH(5S,12R)/15:0); PC(20:4(6Z,8E,10E,14Z)-2OH(5S,12R)/16:0); PC(20:4(6Z,8E,10E,14Z)-2OH(5S,12R)/16:1(9Z)); PC(20:4(6Z,8E,10E,14Z)-2OH(5S,12R)/17:0); PC(20:4(6Z,8E,10E,14Z)-2OH(5S,12R)/18:0); PC(20:4(6Z,8E,10E,14Z)-2OH(5S,12R)/18:1(11Z)); PC(20:4(6Z,8E,10E,14Z)-2OH(5S,12R)/18:1(9Z)); PC(20:4(6Z,8E,10E,14Z)-2OH(5S,12R)/18:2(9Z,12Z)); PC(20:4(6Z,8E,10E,14Z)-2OH(5S,12R)/18:3(6Z,9Z,12Z)); PC(20:4(6Z,8E,10E,14Z)-2OH(5S,12R)/18:3(9Z,12Z,15Z)); PC(20:4(6Z,8E,10E,14Z)-2OH(5S,12R)/18:4(6Z,9Z,12Z,15Z)); PC(20:4(6Z,8E,10E,14Z)-2OH(5S,12R)/20:0); PC(20:4(6Z,8E,10E,14Z)-2OH(5S,12R)/20:1(11Z)); PC(20:4(6Z,8E,10E,14Z)-2OH(5S,12R)/20:2(11Z,14Z)); PC(20:4(6Z,8E,10E,14Z)-2OH(5S,12R)/20:3(5Z,8Z,11Z)); PC(20:4(6Z,8E,10E,14Z)-2OH(5S,12R)/20:3(8Z,11Z,14Z)); PC(20:4(6Z,8E,10E,14Z)-2OH(5S,12R)/20:4(5Z,8Z,11Z,14Z)); PC(20:4(6Z,8E,10E,14Z)-2OH(5S,12R)/20:4(8Z,11Z,14Z,17Z)); PC(20:4(6Z,8E,10E,14Z)-2OH(5S,12R)/20:5(5Z,8Z,11Z,14Z,17Z)); PC(20:4(6Z,8E,10E,14Z)-2OH(5S,12R)/22:0); PC(20:4(6Z,8E,10E,14Z)-2OH(5S,12R)/22:1(13Z)); PC(20:4(6Z,8E,10E,14Z)-2OH(5S,12R)/22:2(13Z,16Z)); PC(20:4(6Z,8E,10E,14Z)-2OH(5S,12R)/22:3(10Z,13Z,16Z)); PC(20:4(6Z,8E,10E,14Z)-2OH(5S,12R)/22:4(7Z,10Z,13Z,16Z)); PC(20:4(6Z,8E,10E,14Z)-2OH(5S,12R)/22:5(4Z,7Z,10Z,13Z,16Z)); PC(20:4(6Z,8E,10E,14Z)-2OH(5S,12R)/22:5(7Z,10Z,13Z,16Z,19Z)); PC(20:4(6Z,8E,10E,14Z)-2OH(5S,12R)/22:6(4Z,7Z,10Z,13Z,16Z,19Z)); PC(20:4(6Z,8E,10E,14Z)-2OH(5S,12R)/24:0); PC(20:4(6Z,8E,10E,14Z)-2OH(5S,12R)/24:1(15Z)); PC(20:4(6Z,8E,10E,14Z)-2OH(5S,12R)/2:0); PC(20:4(6Z,8E,10E,14Z)-2OH(5S,12R)/DiMe(11,3)); PC(20:4(6Z,8E,10E,14Z)-2OH(5S,12R)/DiMe(11,5)); PC(20:4(6Z,8E,10E,14Z)-2OH(5S,12R)/DiMe(13,5)); PC(20:4(6Z,8E,10E,14Z)-2OH(5S,12R)/DiMe(9,3)); PC(20:4(6Z,8E,10E,14Z)-2OH(5S,12R)/DiMe(9,5)); PC(20:4(6Z,8E,10E,14Z)-2OH(5S,12R)/P-16:0); PC(20:4(6Z,8E,10E,14Z)-2OH(5S,12R)/P-18:0); PC(20:4(6Z,8E,10E,14Z)-2OH(5S,12R)/P-18:1(11Z)); PC(20:4(6Z,8E,10E,14Z)-2OH(5S,12R)/P-18:1(9Z)); PC(20:4(7E,9E,11Z,13E)-3OH(5S,6R,15S)/14:0); PC(20:4(7E,9E,11Z,13E)-3OH(5S,6R,15S)/14:1(9Z)); PC(20:4(7E,9E,11Z,13E)-3OH(5S,6R,15S)/15:0); PC(20:4(7E,9E,11Z,13E)-3OH(5S,6R,15S)/16:0); PC(20:4(7E,9E,11Z,13E)-3OH(5S,6R,15S)/16:1(9Z)); PC(20:4(7E,9E,11Z,13E)-3OH(5S,6R,15S)/17:0); PC(20:4(7E,9E,11Z,13E)-3OH(5S,6R,15S)/18:0); PC(20:4(7E,9E,11Z,13E)-3OH(5S,6R,15S)/18:1(11Z)); PC(20:4(7E,9E,11Z,13E)-3OH(5S,6R,15S)/18:1(9Z)); PC(20:4(7E,9E,11Z,13E)-3OH(5S,6R,15S)/18:2(9Z,12Z)); PC(20:4(7E,9E,11Z,13E)-3OH(5S,6R,15S)/18:3(6Z,9Z,12Z)); PC(20:4(7E,9E,11Z,13E)-3OH(5S,6R,15S)/18:3(9Z,12Z,15Z)); PC(20:4(7E,9E,11Z,13E)-3OH(5S,6R,15S)/18:4(6Z,9Z,12Z,15Z)); PC(20:4(7E,9E,11Z,13E)-3OH(5S,6R,15S)/20:0); PC(20:4(7E,9E,11Z,13E)-3OH(5S,6R,15S)/20:1(11Z)); PC(20:4(7E,9E,11Z,13E)-3OH(5S,6R,15S)/20:2(11Z,14Z)); PC(20:4(7E,9E,11Z,13E)-3OH(5S,6R,15S)/20:3(5Z,8Z,11Z)); PC(20:4(7E,9E,11Z,13E)-3OH(5S,6R,15S)/20:3(8Z,11Z,14Z)); PC(20:4(7E,9E,11Z,13E)-3OH(5S,6R,15S)/20:4(5Z,8Z,11Z,14Z)); PC(20:4(7E,9E,11Z,13E)-3OH(5S,6R,15S)/20:4(8Z,11Z,14Z,17Z)); PC(20:4(7E,9E,11Z,13E)-3OH(5S,6R,15S)/20:5(5Z,8Z,11Z,14Z,17Z)); PC(20:4(7E,9E,11Z,13E)-3OH(5S,6R,15S)/22:0); PC(20:4(7E,9E,11Z,13E)-3OH(5S,6R,15S)/22:1(13Z)); PC(20:4(7E,9E,11Z,13E)-3OH(5S,6R,15S)/22:2(13Z,16Z)); PC(20:4(7E,9E,11Z,13E)-3OH(5S,6R,15S)/22:3(10Z,13Z,16Z)); PC(20:4(7E,9E,11Z,13E)-3OH(5S,6R,15S)/22:4(7Z,10Z,13Z,16Z)); PC(20:4(7E,9E,11Z,13E)-3OH(5S,6R,15S)/22:5(4Z,7Z,10Z,13Z,16Z)); PC(20:4(7E,9E,11Z,13E)-3OH(5S,6R,15S)/22:5(7Z,10Z,13Z,16Z,19Z)); PC(20:4(7E,9E,11Z,13E)-3OH(5S,6R,15S)/22:6(4Z,7Z,10Z,13Z,16Z,19Z)); PC(20:4(7E,9E,11Z,13E)-3OH(5S,6R,15S)/24:0); PC(20:4(7E,9E,11Z,13E)-3OH(5S,6R,15S)/24:1(15Z)); PC(20:4(7E,9E,11Z,13E)-3OH(5S,6R,15S)/2:0); PC(20:4(7E,9E,11Z,13E)-3OH(5S,6R,15S)/DiMe(11,3)); PC(20:4(7E,9E,11Z,13E)-3OH(5S,6R,15S)/DiMe(11,5)); PC(20:4(7E,9E,11Z,13E)-3OH(5S,6R,15S)/DiMe(13,5)); PC(20:4(7E,9E,11Z,13E)-3OH(5S,6R,15S)/DiMe(9,3)); PC(20:4(7E,9E,11Z,13E)-3OH(5S,6R,15S)/DiMe(9,5)); PC(20:4(7E,9E,11Z,13E)-3OH(5S,6R,15S)/P-16:0); PC(20:4(7E,9E,11Z,13E)-3OH(5S,6R,15S)/P-18:0); PC(20:4(7E,9E,11Z,13E)-3OH(5S,6R,15S)/P-18:1(11Z)); PC(20:4(7E,9E,11Z,13E)-3OH(5S,6R,15S)/P-18:1(9Z)); PC(20:4(8Z,11Z,14Z,17Z)-2OH(5S,6R)/14:0); PC(20:4(8Z,11Z,14Z,17Z)-2OH(5S,6R)/14:1(9Z)); PC(20:4(8Z,11Z,14Z,17Z)-2OH(5S,6R)/15:0); PC(20:4(8Z,11Z,14Z,17Z)-2OH(5S,6R)/16:0); PC(20:4(8Z,11Z,14Z,17Z)-2OH(5S,6R)/16:1(9Z)); PC(20:4(8Z,11Z,14Z,17Z)-2OH(5S,6R)/17:0); PC(20:4(8Z,11Z,14Z,17Z)-2OH(5S,6R)/18:0); PC(20:4(8Z,11Z,14Z,17Z)-2OH(5S,6R)/18:1(11Z)); PC(20:4(8Z,11Z,14Z,17Z)-2OH(5S,6R)/18:1(9Z)); PC(20:4(8Z,11Z,14Z,17Z)-2OH(5S,6R)/18:2(9Z,12Z)); PC(20:4(8Z,11Z,14Z,17Z)-2OH(5S,6R)/18:3(6Z,9Z,12Z)); PC(20:4(8Z,11Z,14Z,17Z)-2OH(5S,6R)/18:3(9Z,12Z,15Z)); PC(20:4(8Z,11Z,14Z,17Z)-2OH(5S,6R)/18:4(6Z,9Z,12Z,15Z)); PC(20:4(8Z,11Z,14Z,17Z)-2OH(5S,6R)/20:0); PC(20:4(8Z,11Z,14Z,17Z)-2OH(5S,6R)/20:1(11Z)); PC(20:4(8Z,11Z,14Z,17Z)-2OH(5S,6R)/20:2(11Z,14Z)); PC(20:4(8Z,11Z,14Z,17Z)-2OH(5S,6R)/20:3(5Z,8Z,11Z)); PC(20:4(8Z,11Z,14Z,17Z)-2OH(5S,6R)/20:3(8Z,11Z,14Z)); PC(20:4(8Z,11Z,14Z,17Z)-2OH(5S,6R)/20:4(5Z,8Z,11Z,14Z)); PC(20:4(8Z,11Z,14Z,17Z)-2OH(5S,6R)/20:4(8Z,11Z,14Z,17Z)); PC(20:4(8Z,11Z,14Z,17Z)-2OH(5S,6R)/20:5(5Z,8Z,11Z,14Z,17Z)); PC(20:4(8Z,11Z,14Z,17Z)-2OH(5S,6R)/22:0); PC(20:4(8Z,11Z,14Z,17Z)-2OH(5S,6R)/22:1(13Z)); PC(20:4(8Z,11Z,14Z,17Z)-2OH(5S,6R)/22:2(13Z,16Z)); PC(20:4(8Z,11Z,14Z,17Z)-2OH(5S,6R)/22:3(10Z,13Z,16Z)); PC(20:4(8Z,11Z,14Z,17Z)-2OH(5S,6R)/22:4(7Z,10Z,13Z,16Z)); PC(20:4(8Z,11Z,14Z,17Z)-2OH(5S,6R)/22:5(4Z,7Z,10Z,13Z,16Z)); PC(20:4(8Z,11Z,14Z,17Z)-2OH(5S,6R)/22:5(7Z,10Z,13Z,16Z,19Z)); PC(20:4(8Z,11Z,14Z,17Z)-2OH(5S,6R)/22:6(4Z,7Z,10Z,13Z,16Z,19Z)); PC(20:4(8Z,11Z,14Z,17Z)-2OH(5S,6R)/24:0); PC(20:4(8Z,11Z,14Z,17Z)-2OH(5S,6R)/24:1(15Z)); PC(20:4(8Z,11Z,14Z,17Z)-2OH(5S,6R)/2:0); PC(20:4(8Z,11Z,14Z,17Z)-2OH(5S,6R)/DiMe(11,3)); PC(20:4(8Z,11Z,14Z,17Z)-2OH(5S,6R)/DiMe(11,5)); PC(20:4(8Z,11Z,14Z,17Z)-2OH(5S,6R)/DiMe(13,5)); PC(20:4(8Z,11Z,14Z,17Z)-2OH(5S,6R)/DiMe(9,3)); PC(20:4(8Z,11Z,14Z,17Z)-2OH(5S,6R)/DiMe(9,5)); PC(20:4(8Z,11Z,14Z,17Z)-2OH(5S,6R)/P-16:0); PC(20:4(8Z,11Z,14Z,17Z)-2OH(5S,6R)/P-18:0); PC(20:4(8Z,11Z,14Z,17Z)-2OH(5S,6R)/P-18:1(11Z)); PC(20:4(8Z,11Z,14Z,17Z)-2OH(5S,6R)/P-18:1(9Z)); PC(20:4(8Z,11Z,14Z,17Z)/18:1(12Z)-2OH(9,10)); PC(20:4(8Z,11Z,14Z,17Z)/18:1(12Z)-O(9S,10R)); PC(20:4(8Z,11Z,14Z,17Z)/18:1(9Z)-O(12,13)); PC(20:4(8Z,11Z,14Z,17Z)/18:2(10E,12Z)+=O(9)); PC(20:4(8Z,11Z,14Z,17Z)/18:2(9Z,11E)+=O(13)); PC(20:4(8Z,11Z,14Z,17Z)/18:3(10,12,15)-OH(9)); PC(20:4(8Z,11Z,14Z,17Z)/18:3(9,11,15)-OH(13)); PC(20:4(8Z,11Z,14Z,17Z)/20:3(5Z,11Z,14Z)-O(8,9)); PC(20:4(8Z,11Z,14Z,17Z)/20:3(5Z,8Z,11Z)-O(14R,15S)); PC(20:4(8Z,11Z,14Z,17Z)/20:3(5Z,8Z,14Z)-O(11S,12R)); PC(20:4(8Z,11Z,14Z,17Z)/20:3(6,8,11)-OH(5)); PC(20:4(8Z,11Z,14Z,17Z)/20:3(8Z,11Z,14Z)-2OH(5,6)); PC(20:4(8Z,11Z,14Z,17Z)/20:3(8Z,11Z,14Z)-O(5,6)); PC(20:4(8Z,11Z,14Z,17Z)/20:4(5E,8Z,12Z,14Z)-OH(11R)); PC(20:4(8Z,11Z,14Z,17Z)/20:4(5Z,7E,11Z,14Z)-OH(9)); PC(20:4(8Z,11Z,14Z,17Z)/20:4(5Z,8Z,10E,14Z)-OH(12S)); PC(20:4(8Z,11Z,14Z,17Z)/20:4(5Z,8Z,11Z,13E)+=O(15)); PC(20:4(8Z,11Z,14Z,17Z)/20:4(5Z,8Z,11Z,13E)-OH(15S)); PC(20:4(8Z,11Z,14Z,17Z)/20:4(5Z,8Z,11Z,14Z)-OH(16R)); PC(20:4(8Z,11Z,14Z,17Z)/20:4(5Z,8Z,11Z,14Z)-OH(17)); PC(20:4(8Z,11Z,14Z,17Z)/20:4(5Z,8Z,11Z,14Z)-OH(18R)); PC(20:4(8Z,11Z,14Z,17Z)/20:4(5Z,8Z,11Z,14Z)-OH(19S)); PC(20:4(8Z,11Z,14Z,17Z)/20:4(5Z,8Z,11Z,14Z)-OH(20)); PC(20:4(8Z,11Z,14Z,17Z)/20:4(6E,8Z,11Z,13E)-2OH(5S,15S)); PC(20:4(8Z,11Z,14Z,17Z)/20:4(6E,8Z,11Z,14Z)+=O(5)); PC(20:4(8Z,11Z,14Z,17Z)/20:4(6E,8Z,11Z,14Z)-OH(5S)); PC(20:4(8Z,11Z,14Z,17Z)/20:4(6Z,8E,10E,14Z)-2OH(5S,12R)); PC(20:4(8Z,11Z,14Z,17Z)/20:4(7E,9E,11Z,13E)-3OH(5S,6R,15S)); PC(20:4(8Z,11Z,14Z,17Z)/20:4(8Z,11Z,14Z,17Z)-2OH(5S,6R)); PC(20:4(8Z,11Z,14Z,17Z)/20:5(5Z,8Z,10E,14Z,17Z)-OH(12)); PC(20:4(8Z,11Z,14Z,17Z)/20:5(5Z,8Z,11Z,14Z,16E)-OH(18)); PC(20:4(8Z,11Z,14Z,17Z)/20:5(5Z,8Z,11Z,14Z,16E)-OH(18R)); PC(20:4(8Z,11Z,14Z,17Z)/20:5(6E,8Z,11Z,14Z,17Z)-OH(5)); PC(20:4(8Z,11Z,14Z,17Z)/20:5(7Z,9Z,11E,13E,17Z)-3OH(5,6,15)); PC(20:4(8Z,11Z,14Z,17Z)/22:5(4Z,7Z,10Z,13Z,19Z)-O(16,17)); PC(20:4(8Z,11Z,14Z,17Z)/22:6(4Z,7Z,10Z,12E,16Z,19Z)-OH(14)); PC(20:4(8Z,11Z,14Z,17Z)/22:6(4Z,7Z,10Z,13E,15E,19Z)-OH(17)); PC(20:4(8Z,11Z,14Z,17Z)/22:6(4Z,7Z,11E,13Z,15E,19Z)-2OH(10S,17))

Protein: Phosphatidylinositol transfer protein beta isoform (gene PITPNB, UniProt P48739, HMDBP01672, locus 22q12.1); also called PI-TP-beta, PtdIns transfer protein beta, PtdInsTP beta (part 6 of 10)